Histidine metabolism in Salmonella enterica subsp enterica serovar Enteritidis str CDC 2010K 1725
Subsystem of AGORA2 Salmonella enterica subsp enterica serovar Enteritidis str CDC 2010K 1725, a genome-scale metabolic model of Salmonella enterica subsp enterica serovar Enteritidis str CDC 2010K 1725, version 2.01. It holds 17 reactions and 15 genes.

reaction | equation | compartment | EC | gene rule | PMID
ATPPRT: ATP phosphoribosyltransferase | ATP + 5-Phospho-alpha-D-ribose 1-diphosphate => Diphosphate + 1-(5-Phosphoribosyl)-ATP | cytosol | 2.4.2.17 | 886726.3.2948_1.peg | -
PRATPP: phosphoribosyl-ATP pyrophosphatase | H2O + 1-(5-Phosphoribosyl)-ATP => H+ + Diphosphate + 1-(5-Phosphoribosyl)-AMP | cytosol | 3.6.1.31 | 886726.3.2955_5_4.peg | -
PRAMPC: phosphoribosyl-AMP cyclohydrolase | H2O + 1-(5-Phosphoribosyl)-AMP => 1-(5-Phosphoribosyl)-5-[(5-phosphoribosylamino)methylideneamino]imidazole-4-carboxamide | cytosol | 3.5.4.19 | 886726.3.2955_5_4.peg | -
PRMICI: 1-(5-phosphoribosyl)-5-[(5-phosphoribosylamino)methylideneamino)imidazole-4-carboxamide isomerase | 1-(5-Phosphoribosyl)-5-[(5-phosphoribosylamino)methylideneamino]imidazole-4-carboxamide <=> 5-[(5-phospho-1-deoxyribulos-1-ylamino)methylideneamino]-1-(5-phosphoribosyl)imidazole-4-carboxamide | cytosol | 5.3.1.16 | 886726.3.2953_6.peg | -
IG3PS: Imidazole-glycerol-3-phosphate synthase | L-glutamine + 5-[(5-phospho-1-deoxyribulos-1-ylamino)methylideneamino]-1-(5-phosphoribosyl)imidazole-4-carboxamide => 5-Amino-1-(5-Phospho-D-ribosyl)imidazole-4-carboxamide + D-erythro-1-(Imidazol-4-yl)glycerol 3-phosphate + L-glutamate + H+ | cytosol | 2.4.2.- | 886726.3.2952_7.peg | -
IGPDH: imidazoleglycerol-phosphate dehydratase | D-erythro-1-(Imidazol-4-yl)glycerol 3-phosphate => H2O + 3-(Imidazol-4-yl)-2-oxopropyl phosphate | cytosol | 4.2.1.19 | 886726.3.2951_11_8.peg | -
HSTPTr: Histidinol-phosphate aminotransferase (EC 2.6.1.9) | 2-Oxoglutarate + L-Histidinol phosphate <=> L-glutamate + 3-(Imidazol-4-yl)-2-oxopropyl phosphate | cytosol | 2.6.1.9 | 886726.3.2950_9.peg | -
HISTP: histidinol-phosphatase | H2O + L-Histidinol phosphate => L-Histidinol + phosphate | cytosol | 3.1.3.15 | 886726.3.2951_11_8.peg | -
HISTD: histidinol dehydrogenase | H2O + L-Histidinol + 2 NAD+ => 3 H+ + L-histidine + 2 NADH | cytosol | 1.1.1.23 | 886726.3.2949_15.peg | -
HISD: Histidase | L-histidine => Ammonium + Urocanate | cytosol | 4.3.1.3 | SEEE1725_RS26315 | -
URCN: Urocanase | H2O + Urocanate => 4-Imidazolone-5-propanoate | cytosol | 4.2.1.49 | SEEE1725_RS26320 | -
IZPN: Imidazolonepropionase | 4-Imidazolone-5-propanoate + H2O => N-Formimidoyl-L-glutamate + H+ | cytosol | 3.5.2.7 | SEEE1725_RS26335 | -
FGLU: formimidoylglutamase | N-Formimidoyl-L-glutamate + H2O + H+ => Formamide + L-glutamate | cytosol | 3.5.3.8 | SEEE1725_RS26330 | -
HISTDOX: L-histidinol:NAD+ oxidoreductase | L-Histidinol + NAD+ <=> H+ + L-Histidinal + NADH | cytosol | - | SEEE1725_RS37755 | -
HISTLOX: L-histidinal:NAD+ oxidoreductase | H2O + L-Histidinal + NAD+ => 2 H+ + L-histidine + NADH | cytosol | - | SEEE1725_RS37755 | -
IMACTD: Imidazole Acetaldeyde Dehydrogenase | H2O + imidazole-4-acetaldehyde + NAD+ => 2 H+ + imidazol-4-ylacetate + NADH | cytosol | 1.2.1.3 | SEEE1725_RS44200 | -
INHINDH: iad[c] amidohydrolase | H2O + Indole-3-acetamide => indole-3-acetate + Ammonium | cytosol | 3.5.1.4 | SEEE1725_RS28905 or SEEE1725_RS30465 | -